AGORA2 Streptococcus agalactiae GB00914: Pentose and glucuronate interconversions
Organism: Streptococcus agalactiae GB00914
15 reactions and 20 genes.

1. D-Arabinonate hydro-lyase (ABNTHL)
   D-Arabinonate <=> 2-Dehydro-3-deoxy-D-xylonate + Water  (cytosol)
   Genes: WP_001270884.1

2. L-arabinitol:NADP oxidoreductase (ABTOXy), EC 1.1.1.21
   L-arabinitol + Nicotinamide adenine dinucleotide phosphate <=> L-arabinose + proton + Nicotinamide adenine dinucleotide phosphate - reduced  (cytosol)
   Genes: SAG0357_RS111570

3. L-arabinose isomerase (ARAI), EC 5.3.1.4
   L-arabinose <=> L-Ribulose  (cytosol)
   Genes: SAG0357_RS119285 or WP_001294263.1 or SAG0357_RS119115

4. ATP:D-galacturonate 1-phosphotransferase (GLRNTPT)
   ATP + D-Galacturonate <=> ADP + D-Galacturonate 1-phosphate  (cytosol)
   Genes: udk

5. glucuronate isomerase (D-glucuronate) (GUI1), EC 5.3.1.12
   D-glucuronate <=> D-Fructuronate  (cytosol)
   Genes: SAG0357_RS116925 or WP_000885296.1

6. Mannonate oxidoreductase (MANAO), EC 1.1.1.57
   D-Mannonate + Nicotinamide adenine dinucleotide <=> D-Fructuronate + proton + Nicotinamide adenine dinucleotide - reduced  (cytosol)
   Genes: SAG0357_RS116915

7. glucuronate isomerase (D-galacturonate) (GUI2), EC 5.3.1.12
   D-Galacturonate <=> D-Tagaturonate  (cytosol)
   Genes: WP_000885296.1 or SAG0357_RS116925

8. D-mannonate hydrolyase (MNNH), EC 4.2.1.8
   D-Mannonate => 2-Dehydro-3-deoxy-D-gluconate + Water  (cytosol)
   Genes: WP_000426045.1 or SAG0357_RS116920

9. 2-dehydro-3-deoxygluconokinase (DDGLK), EC 2.7.1.178, 2.7.1.45
   2-Dehydro-3-deoxy-D-gluconate + ATP => 2-Dehydro-3-deoxy-D-gluconate 6-phosphate + ADP + proton  (cytosol)
   Genes: SAG0357_RS116945 or SAG0357_RS116265

10. L-ribulose-5-phosphate 3-epimerase (RB5PE), EC 5.1.3.22, 5.-.-.-
   L-Ribulose 5-phosphate <=> L-Xylulose 5-phosphate  (cytosol)
   Genes: 1154948.3.1194_38.peg

11. L-ribulose-phosphate 4-epimerase (RBP4E), EC 5.1.3.4
   L-Ribulose 5-phosphate <=> D-xylulose 5-phosphate(2-)  (cytosol)
   Genes: SAG0357_RS114500 or WP_001129979.1

12. Rhamnulose-1-phosphate aldolase (xylulose-1-phosphate) (RMPA2), EC 4.1.2.19
   L-Xylulose 1-phosphate => Dihydroxyacetone phosphate + glycolaldehyde  (cytosol)
   Genes: SAG0357_RS114555

13. UDP galactose:undecaprenyl-phosphate galactose phosphotransferase (UCPGPT)
   Undecaprenyl phosphate + UDP-D-galactose(2-) <=> alpha-D-Galactosyl-diphosphoundecaprenol + UMP  (cytosol)
   Genes: SAG0357_RS118700

14. UDP-glucose 4,6-hydro-lyase (UDP-4-dehydro-6-deoxy-D-glucose-forming) (UDPG46HL)
   UDPglucose <=> Water + UDP-4-dehydro-6-deoxy-D-glucose  (cytosol)
   Genes: SAG0357_RS116920 or WP_000426045.1

15. xylose isomerase (XYLI1), EC 5.3.1.5
   aldehydo-D-xylose <=> D-xylulose  (cytosol)
   Genes: SAG0357_RS112505 or QOR44_RS02235

Genes: WP_001270884.1, SAG0357_RS111570, SAG0357_RS119285, WP_001294263.1, SAG0357_RS119115, SAG0357_RS116945, SAG0357_RS116265, udk, SAG0357_RS116925, WP_000885296.1, SAG0357_RS116915, WP_000426045.1, SAG0357_RS116920, 1154948.3.1194_38.peg, SAG0357_RS114500, WP_001129979.1, SAG0357_RS114555, SAG0357_RS118700, SAG0357_RS112505, QOR44_RS02235